Reactions with no subsystem in an organism or community that the file does not name (part 1 of 5)
Subsystem of Bosea (asaldivar93/cobra), a genome-scale metabolic model of an organism or community that the file does not name. It holds 1122 reactions and 2626 genes.

1. _5_FORMYL_THF_CYCLO_LIGASE_RXN
   ATP + 5-Formyltetrahydrofolate -> 5,10-Methenyltetrahydrofolate + ADP + Phosphate  (cytosol)
   Genes: YER183C or AT5G13050 or G-7102 or EG11158

2. _METHYLENETHFDEHYDROG_NADP_RXN
   5,10-Methylenetetrahydrofolate + NADP+ <-> 5,10-Methenyltetrahydrofolate + NADPH  (cytosol)
   Genes: G-12417 or G-161 or G-3001 or G-3106 or G-6721 or HS02138 or G-55159 or EG10328

3. _METHENYLTHFCYCLOHYDRO_RXN
   5,10-Methenyltetrahydrofolate + H2O <-> 10-Formyltetrahydrofolate + H+  (cytosol)
   Genes: G-12417 or G-161 or G-3003 or G-3106 or G-6721 or HS02138 or G-55159 or HS00858 or EG10328

4. _GART_RXN
   N1-(5-Phospho-D-ribosyl)glycinamide + 10-Formyltetrahydrofolate <-> N2-Formyl-N1-(5-phospho-D-ribosyl)glycinamide + H+ + 5,6,7,8-Tetrahydrofolate  (cytosol)
   Genes: YDR408C or HS08358 or EG10799

5. _FGAMSYN_RXN
   ATP + N2-Formyl-N1-(5-phospho-D-ribosyl)glycinamide + L-Glutamine + H2O <-> H+ + L-Glutamate + ADP + Phosphate + Phosphoribosylformylglycineamidine  (cytosol)
   Genes: YGR061C or HS11329 or EG10797

6. _AIRS_RXN
   ATP + Phosphoribosylformylglycineamidine <-> H+ + ADP + Phosphate + 5-Aminoimidazole ribonucleotide  (cytosol)
   Genes: YGL234W or HS08358 or EG10798

7. _RXN0_742
   5-Aminoimidazole ribonucleotide + ATP + Bicarbonate -> 2 H+ + 5-phosphoribosyl-5-carboxyaminoimidazole + ADP + Phosphate  (cytosol)
   Genes: EG10796

8. _RXN0_743
   5-phosphoribosyl-5-carboxyaminoimidazole -> 5-amino-1-(5-phospho-D-ribosyl)imidazole-4-carboxylate  (cytosol)
   Genes: EG10793

9. _SAICARSYN_RXN
   ATP + 5-amino-1-(5-phospho-D-ribosyl)imidazole-4-carboxylate + 1-deoxy-1-(N6-lysino)-D-fructose -> H+ + ADP + Phosphate + (S)-2-[5-Amino-1-(5-phospho-D-ribosyl)imidazole-4-carboxamido]succinate  (cytosol)
   Genes: YAR015W or HS05155 or EG10791

10. _AICARSYN_RXN
   (S)-2-[5-Amino-1-(5-phospho-D-ribosyl)imidazole-4-carboxamido]succinate <-> Fumarate + 5-Amino-1-(5-Phospho-D-ribosyl)imidazole-4-carboxamide  (cytosol)
   Genes: YLR359W or HS02059 or G-34506 or EG11314

11. _AICARTRANSFORM_RXN
   5-Amino-1-(5-Phospho-D-ribosyl)imidazole-4-carboxamide + 10-Formyltetrahydrofolate <-> 5-Formamido-1-(5-phospho-D-ribosyl)imidazole-4-carboxamide + 5,6,7,8-Tetrahydrofolate  (cytosol)
   Genes: YMR120C or YLR028C or HS06490 or EG10795

12. _IMPCYCLOHYDROLASE_RXN
   5-Formamido-1-(5-phospho-D-ribosyl)imidazole-4-carboxamide -> IMP + H2O  (cytosol)
   Genes: G-11183 or YMR120C or YLR028C or HS06490 or EG10795

13. _IMP_DEHYDROG_RXN
   IMP + H2O + NAD+ <-> (9-D-Ribosylxanthine)-5'-phosphate + NADH + H+  (cytosol)
   Genes: IMPDH or HS02896 or HS11242 or EG10421

14. _XMPXAN_RXN
   (9-D-Ribosylxanthine)-5'-phosphate + H2O -> Xanthosine + Phosphate  (cytosol)
   Genes: HS01216 or HS05981

15. _XANTHOSINEPHOSPHORY_RXN
   Xanthosine + Phosphate <-> Xanthine + Alpha-D-Ribose 1-phosphate  (cytosol)
   Genes: HS02151 or G85 or EG12159

16. _RXN0_5199
   Guanosine + Phosphate <-> Guanine + Alpha-D-Ribose 1-phosphate  (cytosol)
   Genes: HS02151 or G-44360 or G85 or EG10222 or EG12159

17. _GUANINE_DEAMINASE_RXN
   H+ + H2O + Guanine -> Ammonia + Xanthine  (cytosol)
   Genes: HS04276 or G-17949 or G7502

18. _RXN0_901
   Xanthine + NAD+ + H2O -> Urate + NADH + H+  (cytosol)
   Genes: G-11600 or AT4G34890 or G-10707 or HS08270 or G7487 or G7486 or G7485

19. _URATE_OXIDASE_RXN
   Urate + O2 + H2O <-> 5-Hydroxyisourate + Hydrogen peroxide  (cytosol)
   Genes: G-10284

20. _35217_RXN
   5-Hydroxyisourate + H2O -> 5-Hydroxy-2-oxo-4-ureido-2,5-dihydro-1H-imidazole-5-carboxylate + H+  (cytosol)
   Genes: G-10283 or AT5G58220 or G-17773 or G7058

21. _RXN_6201
   H+ + 5-Hydroxy-2-oxo-4-ureido-2,5-dihydro-1H-imidazole-5-carboxylate -> (S)(+)-Allantoin + CO2  (cytosol)
   Genes: AT5G58220 or G-12586

22. _ALLANTOINASE_RXN
   (S)(+)-Allantoin + H2O -> H+ + Allantoate  (cytosol)
   Genes: YIR027C or G-9069 or AT4G04955 or G6281

23. _ALLANTOATE_DEIMINASE_RXN
   2 H+ + Allantoate + H2O -> (2S)-(carbamoylamino)glycine + Ammonia + CO2  (cytosol)
   Genes: AT4G20070 or G6285

24. _URUR_RXN
   (2S)-(carbamoylamino)glycine + H2O -> (-)-Ureidoglycolate + Ammonia  (cytosol)
   Genes: AT4G17050 or G6284

25. _UREIDOGLYCOLATE_HYDROLASE_RXN
   2 H+ + H2O + (-)-Ureidoglycolate -> 2 Ammonia + CO2 + Glyoxylate  (cytosol)
   Genes: AT5G43600

26. _ISOCIT_CLEAV_RXN
   (+)-threo-isocitric acid <-> Glyoxylate + Succinate  (cytosol)
   Genes: AT3G21720 or G185E-4594 or EG10022

27. _MALSYN_RXN
   Acetyl-CoA + H2O + Glyoxylate -> H+ + L-Malate + CoA  (cytosol)
   Genes: G185E-6032 or AT5G03860 or YNL117W or YIR031C or G-16070 or HS04862 or EG20080 or EG10023

28. _MALATE_DEH_RXN
   Oxaloacetate + NADH + H+ <-> L-Malate + NAD+  (cytosol)
   Genes: G-3283 or G185E-5411 or G-9929 or HS07366 or AT5G09660 or AT1G53240 or AT2G22780 or G-15177 or G-15187 or AT3G47520 or HS00361 or G-17775 or EG10576

29. _FUMHYDR_RXN
   L-Malate <-> Fumarate + H2O  (cytosol)
   Genes: HP1325 or G185E-5263 or HS01735 or AT5G50950 or G-17782 or EG10357 or EG10356 or EG11162 or G6903 or EG10358

30. _ASPARTASE_RXN
   Ammonia + Fumarate -> 1-deoxy-1-(N6-lysino)-D-fructose  (cytosol)
   Genes: EG10095

31. _ARGSUCCINSYN_RXN
   1-deoxy-1-(N6-lysino)-D-fructose + L-Citrulline + ATP -> H+ + N(omega)-(L-Arginino)succinate + Diphosphate + AMP  (cytosol)
   Genes: G-294 or YOL058W or HS05425

32. _ARGSUCCINLYA_RXN
   N(omega)-(L-Arginino)succinate -> L-Arginine + Fumarate  (cytosol)
   Genes: G-295 or YHR018C or HS10034 or EG11223

33. _ARGINASE_RXN
   H2O + L-Arginine -> Urea + Ornithine  (cytosol)
   Genes: G-288 or HS04231 or HS01388 or YPL111W or G-9005 or AT4G08900 or G-11434 or G-11435

34. _ORNCARBAMTRANSFER_RXN
   Ornithine + Carbamoyl phosphate <-> H+ + L-Citrulline + Phosphate  (cytosol)
   Genes: G-293 or G-185 or G-149 or YJL088W or HS00516 or AT1G75330 or G-17817 or EG10067 or EG10069

35. _ACETYLORNDEACET_RXN
   N2-Acetyl-L-ornithine + H2O <-> Ornithine + Acetate  (cytosol)
   Genes: G-298 or EG11286

36. _ACETATEKIN_RXN
   ADP + Acetyl phosphate <-> ATP + Acetate  (cytosol)
   Genes: G-103 or G-383 or G-229 or G-154 or G-10260 or GIO2-1257 or STM2468 or STM2469 or G-58764 or EG11809 or EG10027

37. _R11_RXN
   Butanoyl-CoA + Acetate -> 1-butanoate + Acetyl-CoA  (cytosol)
   Genes: G-10261

38. _N_ACETYLTRANSFER_RXN
   L-Glutamate + Acetyl-CoA -> H+ + N-Acetyl-L-glutamate + CoA  (cytosol)
   Genes: G-289 or YJL071W or G18NG-12357 or YMR062C or EG10063

39. _ACETYLGLUTKIN_RXN
   N-Acetyl-L-glutamate + ATP <-> N-Acetyl-L-glutamyl 5-phosphate + ADP  (cytosol)
   Genes: G-290 or YER069W or EG10064

40. _N_ACETYLGLUTPREDUCT_RXN
   H+ + N-Acetyl-L-glutamyl 5-phosphate + NADPH <-> N-Acetyl-L-glutamate 5-semialdehyde + NADP+ + Phosphate  (cytosol)
   Genes: G-291 or YER069W or EG10065

41. _ACETYLORNTRANSAM_RXN
   L-Glutamate + N-Acetyl-L-glutamate 5-semialdehyde <-> N2-Acetyl-L-ornithine + 2-Oxoglutarate  (cytosol)
   Genes: G-292 or YOL140W or G-8985 or EG10361 or G6944 or EG10066

42. _ISOCITDEH_RXN
   (+)-threo-isocitric acid + NADP+ <-> 2-Oxoglutarate + CO2 + NADPH  (cytosol)
   Genes: EG10489 or G-9207 or G-12551 or AT1G65930 or G-10013 or G185E-7615 or HP0027 or YLR174W or HS06502 or HS00021

43. _HISTAMINOTRANS_RXN
   3-(Imidazol-4-yl)-2-oxopropyl phosphate + L-Glutamate <-> L-Histidinol phosphate + 2-Oxoglutarate  (cytosol)
   Genes: G-212 or G-276 or EG10446

44. _BRANCHED_CHAINAMINOTRANSFERILEU_RXN
   L-Glutamate + (S)-3-Methyl-2-oxopentanoate <-> L-Isoleucine + 2-Oxoglutarate  (cytosol)
   Genes: G-9096 or YHR208W or G-9241 or G-9245 or EG10497

45. _BRANCHED_CHAINAMINOTRANSFERLEU_RXN
   L-Leucine + 2-Oxoglutarate <-> L-Glutamate + 4-Methyl-2-oxopentanoate  (cytosol)
   Genes: G-9096 or YHR208W or G-9241 or EG11040 or EG10497

46. _2KETO_4METHYL_PENTANOATE_DEHYDROG_RXN
   4-Methyl-2-oxopentanoate + CoA + NAD+ <-> Isovaleryl-CoA + CO2 + NADH  (cytosol)
   Genes: HS11696 or HS11695 or HS11697 or G-9089 or G-9088 or G-9091 or G-9092 or HS01727

47. _RXN0_2301
   Isovaleryl-CoA + ETF-Oxidized + H+ <-> 3-Methylbut-2-enoyl-CoA + ETF-Reduced  (cytosol)
   Genes: G-12368 or G-9098 or EG11811

48. _METHYLCROTONYL_COA_CARBOXYLASE_RXN
   3-Methylbut-2-enoyl-CoA + Bicarbonate + ATP <-> 3-Methylglutaconyl-CoA + ADP + Phosphate + H+  (cytosol)
   Genes: HS01269 or HS05575 or G-12380 or G-12381

49. _METHYLGLUTACONYL_COA_HYDRATASE_RXN
   H2O + 3-Methylglutaconyl-CoA <-> (3S)-3-hydroxy-3-methylglutaryl-CoA  (cytosol)
   Genes: HS07490 or G-12377 or G-43710

50. _HYDROXYMETHYLGLUTARYL_COA_LYASE_RXN
   (3S)-3-hydroxy-3-methylglutaryl-CoA -> Acetoacetate + Acetyl-CoA  (cytosol)
   Genes: G-9191 or HS04116 or G-12374

51. _2839_RXN
   Butanoyl-CoA + Acetoacetate -> 1-butanoate + Acetoacetyl-CoA  (cytosol)
   Genes: G-105 or G-106

52. _RXN_11662
   Acetoacetyl-CoA + NADH + H+ <-> (S)-3-Hydroxybutanoyl-CoA + NAD+  (cytosol)
   Genes: G-97 or G-15030 or G-14640 or G-44560

53. _RXN_11667
   (S)-3-Hydroxybutanoyl-CoA -> H2O + Crotonoyl-CoA  (cytosol)
   Genes: G-98 or G-10256 or G-15030 or G-9169

54. _BUTYRYL_COA_DEHYDROGENASE_RXN
   Crotonoyl-CoA + ETF-Reduced -> Butanoyl-CoA + ETF-Oxidized + H+  (cytosol)
   Genes: G-93 or G-9255 or G-10257 or HS04619 Closed in the default model.

55. _PHOSPHATE_BUTYRYLTRANSFERASE_RXN
   Butanoyl-CoA + Phosphate -> Butanoyl phosphate + CoA  (cytosol)
   Genes: G-99

56. _BUTYRATE_KINASE_RXN
   Butanoyl phosphate + ADP -> 1-butanoate + ATP  (cytosol)
   Genes: G-100

57. _BUTANAL_DEHYDROGENASE_RXN
   Butanoyl-CoA + NADH + H+ <-> Butanal + CoA + NAD+  (cytosol)
   Genes: G-101 or G-12174

58. _ENZRXN_201_RXN
   H+ + Butanal + NADPH -> 1-Butanol + NADP+  (cytosol)
   Genes: G-12172 or AT1G54870 or AT3G04000 or AT2G24190 or AT2G37770

59. _RXN_161
   Butanal + NADH + H+ -> 1-Butanol + NAD+  (cytosol)
   Genes: G-91 or G-92 or G-101 or G-12174 or G3O-32155

60. _ACYLCOADEHYDROG_RXN
   2,3,4-saturated fatty acyl CoA(4-) + ETF-Oxidized + H+ -> 2,3-trans-enoyl CoA + ETF-Reduced  (cytosol)
   Genes: G6105

61. _ENOYL_COA_HYDRAT_RXN
   2,3-trans-enoyl CoA + H2O -> (S)-3-Hydroxyacyl-CoA  (cytosol)
   Genes: G-9338 or AT4G29010 or HS03720 or HS05132 or G1G01-2277 or G7212 or EG10279

62. _OHBUTYRYL_COA_EPIM_RXN
   (3R)-3-Hydroxyacyl-CoA <-> (S)-3-Hydroxyacyl-CoA  (cytosol)
   Genes: G-9338 or G1G01-2277 or G7212 or EG10279

63. _OHACYL_COA_DEHYDROG_RXN
   (S)-3-Hydroxyacyl-CoA + NAD+ -> 3-Oxoacyl-CoA + NADH + H+  (cytosol)
   Genes: G-9338 or HS01071 or HS06563 or HS03720 or AT3G06860 or G1G01-2277 or G7212 or EG10279

64. _KETOACYLCOATHIOL_RXN
   3-Oxoacyl-CoA + CoA -> 2,3,4-saturated fatty acyl CoA(4-) + Acetyl-CoA  (cytosol)
   Genes: G-2292 or AT2G33150 or HS00752 or HS09539 or HS03991 or HS06436 or YIL160C or G1G01-2278 or G7213 or EG10278 Closed in the default model.

65. _PYRUFLAVREDUCT_RXN
   Acetyl-CoA + CO2 + H+ + 2 Reduced ferredoxin -> CoA + 2 Oxidized ferredoxin + Pyruvate  (cytosol)
   Genes: G-9949 or G-227 or G-226 or G-225 or G-224 or G-9190 or G-9189 or G-9188 or G-9187 or G-9214 or G-9213 or G-9212 or G-9211 or G-9210 or G-9249 or G-9248 or G-9247 or G-9246 or G-10134 or G-11102 or G-11101 or G-11100 or G-11099 or GIO2-1744 or G-9244

66. _2_OXOGLUTARATE_SYNTHASE_RXN
   CO2 + H+ + 2 Reduced ferredoxin + Succinyl-CoA <-> 2-Oxoglutarate + CoA + 2 Oxidized ferredoxin  (cytosol)
   Genes: HP0591 or HP0590 or HP0589 or HP0588 or G-9205 or G-9204 or G-9742 or G-9741 or G-9740 or G-9739 or G185E-6687 or G185E-6686 or G-9244

67. _RXN_7774
   H+ + 2-Oxoglutarate -> Succinic semialdehyde + CO2  (cytosol)
   Genes: G-10533 or G-14847

68. _SUCCSEMIALDDEHYDROG_RXN
   Succinic semialdehyde + NADP+ + H2O -> Succinate + NADPH + 2 H+  (cytosol)
   Genes: G185E-4354 or G-12089 or G-14848 or G-14940 or EG11329

69. _RXN0_268
   Propanoyl-CoA + Succinate <-> CH3-CH2-COO(-) + Succinyl-CoA  (cytosol)
   Genes: G-17807 or G7517

70. _PROPIONATE__COA_LIGASE_RXN
   CoA + CH3-CH2-COO(-) + ATP -> Propanoyl-CoA + Diphosphate + AMP  (cytosol)
   Genes: G-478 or G-10393 or G6200 or EG11448 Closed in the default model.

71. _2_OXOBUTYRATE_SYNTHASE_RXN
   CO2 + Propanoyl-CoA + H+ + 2 Reduced ferredoxin -> 2-Oxobutanoate + CoA + 2 Oxidized ferredoxin  (cytosol)
   Genes: G-9244

72. _ACETOOHBUTSYN_RXN
   H+ + Pyruvate + 2-Oxobutanoate <-> (S)-2-Aceto-2-hydroxybutanoate + CO2  (cytosol)
   Genes: G-9238 or G-9236 or G-34518 or G-34519 or EG10501 or G8221 or EG10502 or EG10494 or EG10499 or EG10500

73. _ACETOOHBUTREDUCTOISOM_RXN
   H+ + (S)-2-Aceto-2-hydroxybutanoate + NADPH -> (R)-2,3-Dihydroxy-3-methylpentanoate + NADP+  (cytosol)
   Genes: G-34522 or EG10495

74. _DIHYDROXYMETVALDEHYDRAT_RXN
   (R)-2,3-Dihydroxy-3-methylpentanoate -> (S)-3-Methyl-2-oxopentanoate + H2O  (cytosol)
   Genes: G-9240 or G-9250 or G-34523 or EG10496

75. _RXN_16062
   (S)-2-Aceto-2-hydroxybutanoate + NADH + H+ -> (R)-2,3-Dihydroxy-3-methylpentanoate + NAD+  (cytosol)
   Genes: G-9239 or G-9251

76. _RXN_16834
   Crotonoyl-CoA + 2 NADH + 2 Oxidized ferredoxin -> Butanoyl-CoA + 2 NAD+ + 2 Reduced ferredoxin  (cytosol)

77. _ISPH2_RXN
   1-hydroxy-2-methyl-2-(E)-butenyl 4-diphosphate + 2 H+ + 2 Reduced ferredoxin -> Isopentenyl diphosphate + 2 Oxidized ferredoxin + H2O  (cytosol)
   Genes: AT4G34350 or EG11081

78. _IPPISOM_RXN
   Isopentenyl diphosphate <-> Dimethylallyl diphosphate  (cytosol)
   Genes: G-80645 or G-80641 or YPL117C or AT5G16440 or AT3G02780 or G-11191 or HS07522 or HS00895 or G7508

79. _GPPSYN_RXN
   Dimethylallyl diphosphate + Isopentenyl diphosphate -> Geranyl diphosphate + Diphosphate  (cytosol)
   Genes: YJL167W or G-9077 or AT5G47770 or G-9296 or G-9295 or AT2G34630 or GGPS1-C or HS07859 or HS08528 or G-11193 or G-15524 or G-15939 or G-15940 or G-17857 or G-43989 or G-44303 or EG10508

80. _25168_RXN
   Geranyl diphosphate + Isopentenyl diphosphate -> Diphosphate + (2Z,6E)-3,7,11-trimethyldodeca-2,6,10-trien-1-yl diphosphate  (cytosol)
   Genes: G185E-5248

81. _RXN_11023
   (2Z,6E)-3,7,11-trimethyldodeca-2,6,10-trien-1-yl diphosphate + 7 Isopentenyl diphosphate -> (2Z,6Z,10Z,14Z,18Z,22Z,26Z,30Z,34E)-3,7,11,15,19,23,27,31,35,39-decamethyltetraconta-2,6,10,14,18,22,26,30,34,38-decaen-1-yl trihydrogen diphosphate + 7 Diphosphate  (cytosol)
   Genes: G185E-6587

82. _RXN_11027
   (2Z,6Z,10Z,14Z,18Z,22Z,26Z,30Z,34E)-3,7,11,15,19,23,27,31,35,39-decamethyltetraconta-2,6,10,14,18,22,26,30,34,38-decaen-1-yl trihydrogen diphosphate + H2O -> (2Z,6Z,10Z,14Z,18Z,22Z,26Z,30Z,34E)-3,7,11,15,19,23,27,31,35,39-decamethyltetraconta-2,6,10,14,18,22,26,30,34,38-decaen-1-yl phosphate + Phosphate + H+  (cytosol)
   Genes: G185E-6342

83. _FPPSYN_RXN
   Geranyl diphosphate + Isopentenyl diphosphate -> Farnesyl diphosphate + Diphosphate  (cytosol)
   Genes: YJL167W or AT4G17190 or G-9077 or G-9269 or AT5G47770 or GGPS1-C or SGN-U313326 or HS07859 or HS08528 or G-11193 or G185E-7675 or G-44224 or G-44303 or EG10508

84. _RXN_8992
   5 Isopentenyl diphosphate + Farnesyl diphosphate -> All-trans-Octaprenyl diphosphate + 5 Diphosphate  (cytosol)
   Genes: EG10017

85. _4OHBENZOATE_OCTAPRENYLTRANSFER_RXN
   All-trans-Octaprenyl diphosphate + 4-Hydroxybenzoate -> 3-Octaprenyl-4-hydroxybenzoate + Diphosphate  (cytosol)
   Genes: EG11370

86. _3_OCTAPRENYL_4_OHBENZOATE_DECARBOX_RXN
   H+ + 3-Octaprenyl-4-hydroxybenzoate -> 2-Octaprenylphenol + CO2  (cytosol)
   Genes: G-44163 or EG11396

87. _2_OCTAPRENYLPHENOL_HYDROX_RXN
   2-Octaprenylphenol + O2 + NADPH + H+ -> 2-Octaprenyl-6-hydroxyphenol + H2O + NADP+  (cytosol)
   Genes: G-55024 or EG11333

88. _2_OCTAPRENYL_6_OHPHENOL_METHY_RXN
   (S)-S-adenosyl-L-methionine + 2-Octaprenyl-6-hydroxyphenol <-> H+ + 2-Octaprenyl-6-methoxyphenol + S-Adenosyl-L-homocysteine  (cytosol)
   Genes: EG11143

89. _2_OCTAPRENYL_6_METHOXYPHENOL_HYDROX_RXN
   2-Octaprenyl-6-methoxyphenol + O2 + NADPH + H+ -> 2-Octaprenyl-6-methoxy-1,4-benzoquinol + H2O + NADP+  (cytosol)
   Genes: G-55024 or EG11324

90. _2_OCTAPRENYL_METHOXY_BENZOQ_METH_RXN
   (S)-S-adenosyl-L-methionine + 2-Octaprenyl-6-methoxy-1,4-benzoquinol <-> H+ + S-Adenosyl-L-homocysteine + 2-Octaprenyl-3-methyl-6-methoxy- 1,4-benzoquinol  (cytosol)
   Genes: EG11473

91. _RXN_9229
   (S)-S-adenosyl-L-methionine + 2-heptaprenyl-3-methyl-5-hydroxy-6-methoxy-1,4-benzoquinol <-> H+ + 2-[(2E,6E,10E,14E,18E,22E)-3,7,11,15,19,23,27-heptamethyloctacosa-2,6,10,14,18,22,26-heptaen-1-yl]-5,6-dimethoxy-3-methylbenzene-1,4-diol + S-Adenosyl-L-homocysteine  (cytosol)

92. _RXN_9227
   (S)-S-adenosyl-L-methionine + 2-[(2E,6E,10E,14E,18E,22E)-3,7,11,15,19,23,27-heptamethyloctacosa-2,6,10,14,18,22,26-heptaen-1-yl]-6-methoxybenzene-1,4-diol <-> H+ + 2-methoxy-3-methyl-6-all-trans-heptaprenyl-1,4-benzoquinol + S-Adenosyl-L-homocysteine  (cytosol)

93. _RXN_9225
   (S)-S-adenosyl-L-methionine + 2-heptaprenyl-6-hydroxyphenol <-> H+ + 2-[(2E,6E,10E,14E,18E,22E)-3,7,11,15,19,23,27-heptamethyloctacosa-2,6,10,14,18,22,26-heptaen-1-yl]-6-methoxyphenol + S-Adenosyl-L-homocysteine  (cytosol)

94. _RXN_9242
   (S)-S-adenosyl-L-methionine + 2-methoxy-6-[(2E,6E,10E,14E,18E,22E,26E,30E)-3,7,11,15,19,23,27,31,35-nonamethylhexatriaconta-2,6,10,14,18,22,26,30,34-nonaen-1-yl]benzene-1,4-diol <-> H+ + 2-methoxy-3-methyl-6-all-trans-nonaprenyl-1,4-benzoquinol + S-Adenosyl-L-homocysteine  (cytosol)

95. _21164_RXN
   (S)-S-adenosyl-L-methionine + 3-demethylubiquinol-9 <-> H+ + 2,3-dimethoxy-5-methyl-6-[(2E,6E,10E,14E,18E,22E,26E,30E)-3,7,11,15,19,23,27,31,35-nonamethylhexatriaconta-2,6,10,14,18,22,26,30,34-nonaen-1-yl]benzene-1,4-diol + S-Adenosyl-L-homocysteine  (cytosol)
   Genes: G-10586

96. _RXN_9240
   (S)-S-adenosyl-L-methionine + 2-nonaprenyl-6-hydroxyphenol <-> H+ + 2-methoxy-6-(all-trans-nonaprenyl)phenol + S-Adenosyl-L-homocysteine  (cytosol)

97. _RXN_9237
   (S)-S-adenosyl-L-methionine + 2-decaprenyl-5-hydroxy-6-methoxy-3-methyl-1,4-benzoquinol <-> H+ + Q10h2 + S-Adenosyl-L-homocysteine  (cytosol)
   Genes: HS05632 or G-55027

98. _RXN_9235
   (S)-S-adenosyl-L-methionine + 2-[(2E,6E,10E,14E,18E,22E,26E,30E,34E)-3,7,11,15,19,23,27,31,35,39-decamethyltetraconta-2,6,10,14,18,22,26,30,34,38-decaen-1-yl]-6-methoxybenzene-1,4-diol <-> H+ + 2-decaprenyl-6-methoxy-3-methyl-1,4-benzoquinol + S-Adenosyl-L-homocysteine  (cytosol)
   Genes: HS03347 or G-55028

99. _RXN_9233
   (S)-S-adenosyl-L-methionine + 2-decaprenyl-6-hydroxyphenol <-> H+ + 2-[(2E,6E,10E,14E,18E,22E,26E,30E,34E)-3,7,11,15,19,23,27,31,35,39-decamethyltetraconta-2,6,10,14,18,22,26,30,34,38-decaen-1-yl]-6-methoxyphenol + S-Adenosyl-L-homocysteine  (cytosol)
   Genes: G-55027

100. _RXN_11475
   (S)-S-adenosyl-L-methionine + Malonyl-[acyl-carrier protein] <-> Malonyl-[acp] methyl ester + S-Adenosyl-L-homocysteine  (cytosol)
   Genes: EG10119

101. _DHHB_METHYLTRANSFER_RXN
   (S)-S-adenosyl-L-methionine + 2-Octaprenyl-3-methyl-5-hydroxy-6-methoxy-1,4-benzoquinol <-> H+ + Ubiquinol-8 + S-Adenosyl-L-homocysteine  (cytosol)
   Genes: EG11143

102. _RXN_13826
   (S)-S-adenosyl-L-methionine + NNXVOJHDIACVHI-DLNMIVMTSA-H <-> Precorrin 8 + S-Adenosyl-L-homocysteine + 2 H+  (cytosol)
   Genes: G-489

103. _RXN_13824
   (S)-S-adenosyl-L-methionine + Precorrin 6B + H+ <-> NNXVOJHDIACVHI-DLNMIVMTSA-H + S-Adenosyl-L-homocysteine + CO2  (cytosol)
   Genes: G-489

104. _RXN_8675
   (S)-S-adenosyl-L-methionine + 3,3',3'',3'''-[(12S,13S)-3,8,13,17-tetrakis(carboxymethyl)-13-methyl-5,10,12,13,20,24-hexahydroporphyrin-2,7,12,18-tetrayl]tetrapropanoic acid <-> S-Adenosyl-L-homocysteine + Dihydrosirohydrochlorin  (cytosol)
   Genes: G-508 or STM3477 or G-9411 or G3O-32035 or EG10188

105. _R322_RXN
   Precorrin 5 + (S)-S-adenosyl-L-methionine + H2O <-> Acetate + S-Adenosyl-L-homocysteine + Precorrin 6A + 2 H+  (cytosol)
   Genes: G-499

106. _ACETOACETYL_COA_TRANSFER_RXN
   Acetate + Acetoacetyl-CoA -> Acetyl-CoA + Acetoacetate  (cytosol)
   Genes: G-105 or G-106 or EG11669 or EG11670

107. _ACETOACETATE_DECARBOXYLASE_RXN
   Acetoacetate + H+ -> Acetone + CO2  (cytosol)
   Genes: G-104

108. _ISOPROPANOL_DEHYDROGENASE_NADP__RXN
   Acetone + NADPH + H+ -> 2-Propanol + NADP+  (cytosol)
   Genes: HS08983 or G-14637

109. _RXNI_2
   Succinyl-CoA + Acetoacetate -> Succinate + Acetoacetyl-CoA  (cytosol)
   Genes: HP0691 or HP0692 or HS01447

110. _ACETYL_COA_ACETYLTRANSFER_RXN
   2 Acetyl-CoA <-> Acetoacetyl-CoA + CoA  (cytosol)
   Genes: EG11672 or G-44561 or G-17752 or AT5G48230 or AT5G47720 or G-14620 or G-15031 or G-10356 or G-10255 or HS01167 or HS04399 or G-9968 or YPL028W or G-96 or G-80394 or G-80637

111. _RXN_5901
   Acetoacetyl-CoA + NADPH + H+ -> (3R)-3-Hydroxybutanoyl-CoA + NADP+  (cytosol)
   Genes: G-9969 or G-10357 or G-14621

112. _3_HYDROXBUTYRYL_COA_DEHYDRATASE_RXN
   (3R)-3-Hydroxybutanoyl-CoA <-> Crotonoyl-CoA + H2O  (cytosol)
   Genes: G6708

113. _RXN_8957
   Crotonoyl-CoA + CO2 + NADPH -> (2S)-2-ethylmalonyl-CoA + NADP+  (cytosol)
   Genes: G-10363 or G-54993

114. _RXN_16391
   (2S)-2-ethylmalonyl-CoA -> (2R)-ethylmalonyl-CoA  (cytosol)
   Genes: G-43891

115. _RXN_8958
   (2R)-ethylmalonyl-CoA -> (2S)-methylsuccinyl-CoA  (cytosol)
   Genes: G-43890

116. _RXN_8959
   (2S)-methylsuccinyl-CoA + ETF-Oxidized + H+ -> 2-methylfumaroyl-CoA + ETF-Reduced  (cytosol)
   Genes: G-43889

117. _RXN_8960
   2-methylfumaroyl-CoA + H2O <-> L-erythro-3-methylmalyl-CoA  (cytosol)
   Genes: G-10358 or G-12550 or G-15079

118. _RXN_8961
   L-erythro-3-methylmalyl-CoA <-> Glyoxylate + Propanoyl-CoA  (cytosol)
   Genes: G-10359 or G-10372 or G-12545 or G-54992

119. _SERINE__GLYOXYLATE_AMINOTRANSFERASE_RXN
   Glyoxylate + L-Serine <-> Hydroxypyruvate + Glycine  (cytosol)
   Genes: G-3301 or G-3286

120. _GLYOHMETRANS_RXN
   Glycine + 5,10-Methylenetetrahydrofolate + H2O <-> L-Serine + 5,6,7,8-Tetrahydrofolate  (cytosol)
   Genes: G-162 or G-3267 or G-3321 or G-6541 or YBR263W or YLR058C or AT4G37930 or HS00049 or HS01069 or EG10408

121. _SERINE_GLYOXYLATE_AMINOTRANSFERASE_RXN
   Glyoxylate + L-Serine <-> Glycine + Hydroxypyruvate  (cytosol)
   Genes: G-3301 or G-3286 or AGT1

122. _GCVMULTI_RXN
   Glycine + NAD+ + 5,6,7,8-Tetrahydrofolate -> Ammonia + CO2 + 5,10-Methylenetetrahydrofolate + NADH  (cytosol)
   Genes: EG10543 or EG11810 or EG10371 or EG11442 or G-9891 or G-9892 or G-9893 or G-9894 or AT2G35370 or AT2G35120 or HS06771 or HS07223 or HS00622 or HS01727 Closed in the default model.

123. _THYMIDYLATESYN_RXN
   DUMP + 5,10-Methylenetetrahydrofolate -> 7,8-Dihydrofolate + DTMP  (cytosol)
   Genes: G-15526 or G-7081 or G-11142 or G185E-7013 or HS11096 or EG11002

124. _DIHYDROFOLATEREDUCT_RXN
   7,8-Dihydrofolate + NADPH + H+ -> 5,6,7,8-Tetrahydrofolate + NADP+  (cytosol)
   Genes: G-215 or G-7081 or G-15526 or HS17108 or HS09699 or G6862 or EG10326

125. _3_CH3_2_OXOBUTANOATE_OH_CH3_XFER_RXN
   3-Methyl-2-oxobutanoate + 5,10-Methylenetetrahydrofolate + H2O <-> 2-Dehydropantoate + 5,6,7,8-Tetrahydrofolate  (cytosol)
   Genes: AT2G46110 or AT3G61530 or YBR176W or EG11675

126. _2_DEHYDROPANTOATE_REDUCT_RXN
   H+ + 2-Dehydropantoate + NADPH <-> (R)-Pantoate + NADP+  (cytosol)
   Genes: G-16015 or EG10495 or G6239

127. _PANTOATE_BETA_ALANINE_LIG_RXN
   Beta-Alanine + (R)-Pantoate + ATP -> H+ + (R)-Pantothenate + Diphosphate + AMP  (cytosol)
   Genes: G-7143 or AT5G48840 or YIL145C or EG11746

128. _PANTOTHENATE_KIN_RXN
   (R)-Pantothenate + ATP <-> H+ + D-4'-Phosphopantothenate + ADP  (cytosol)
   Genes: AT1G60440 or AT4G32180 or YDR531W or HS07852 or HS04372 or HS13177 or HS08249 or HP0862 or EG10922

129. _P_PANTOCYSLIG_RXN
   D-4'-Phosphopantothenate + L-Cysteine + CTP -> H+ + N-((R)-4-Phosphopantothenoyl)-L-cysteine + Diphosphate + CMP  (cytosol)
   Genes: EG10004

130. _P_PANTOCYSDECARB_RXN
   H+ + N-((R)-4-Phosphopantothenoyl)-L-cysteine -> (2R)-2-Hydroxy-N-(3-((2-mercaptoethyl)amino)-3-oxopropyl)-3,3-dimethyl-4-(phosphonooxy)butanamide + CO2  (cytosol)
   Genes: AT3G18030 or YKR072C or YOR054C or YKL088W or HS13735 or EG10004

131. _PANTEPADENYLYLTRAN_RXN
   H+ + (2R)-2-Hydroxy-N-(3-((2-mercaptoethyl)amino)-3-oxopropyl)-3,3-dimethyl-4-(phosphonooxy)butanamide + ATP -> Dephospho-CoA + Diphosphate  (cytosol)
   Genes: AT2G18250 or YGR277C or HS00931 or EG11190

132. _DEPHOSPHOCOAKIN_RXN
   Dephospho-CoA + ATP -> H+ + CoA + ADP  (cytosol)
   Genes: AT2G27490 or YDR196C or HS00931 or EG12312

133. _RXN_2881
   Formaldehyde + 5,6,7,8-Tetrahydrofolate -> 5,10-Methylenetetrahydrofolate + H2O  (cytosol)

134. _15120_RXN
   5,10-Methylenetetrahydrofolate + H+ + NADH <-> 5-Methyltetrahydrofolate + NAD+  (cytosol)
   Genes: AT3G59970 or AT2G44160 or G-34525 or G-34526 or G-34527 or G-34524 or G-34521 or G-34520 or EG10585

135. _HOMOCYSMETB12_RXN
   5-Methyltetrahydrofolate + L-Homocysteine -> L-Methionine + 5,6,7,8-Tetrahydrofolate  (cytosol)
   Genes: G-80661 or G-80662 or G-80663 or G-7001 or G18NG-11090 or HS04076 or G-58242 or EG10587

136. _RXN0_1342
   (S)-S-adenosyl-L-methionine + a 7-aminomethyl-7-deazaguanine at position 34 of a tRNA containing GUN anticodon <-> an epoxyqueuosine at position 34 of a tRNA containing GUN anticodon + Adenine + L-Methionine + H+  (cytosol)
   Genes: G12WB-2964 or EG10812

137. _ADENPHOSPHOR_RXN
   Adenine + Alpha-D-Ribose 1-phosphate <-> Adenosine + Phosphate  (cytosol)
   Genes: G-44359 or EG10222 or EG12159

138. _ADENODEAMIN_RXN
   Adenosine + H2O + H+ -> Inosine + Ammonia  (cytosol)
   Genes: HS02191 or EG10030

139. _INOPHOSPHOR_RXN
   Inosine + Phosphate <-> Hypoxanthine + Alpha-D-Ribose 1-phosphate  (cytosol)
   Genes: HS02151 or G85 or EG10222 or EG12159

140. _HYPOXANPRIBOSYLTRAN_RXN
   Hypoxanthine + 5-Phospho-alpha-D-ribose 1-diphosphate -> IMP + Diphosphate  (cytosol)
   Genes: HS09275 or AT1G71750 or G-12186 or YDR399W or EG20098 or EG10414

141. _ADENYLOSUCCINATE_SYNTHASE_RXN
   1-deoxy-1-(N6-lysino)-D-fructose + IMP + GTP -> 2 H+ + N6-(1,2-Dicarboxyethyl)-AMP + Phosphate + GDP  (cytosol)
   Genes: YNL220W or AT3G57610 or EG10790

142. _AMPSYN_RXN
   N6-(1,2-Dicarboxyethyl)-AMP -> Fumarate + AMP  (cytosol)
   Genes: YLR359W or HS02059 or G-34506 or EG11314

143. _BM_Intracellular_Metabolites
   1e-06 D-Ribose 5-phosphate + 1e-06 1,6-di-O-phosphono-beta-D-fructofuranose + 3e-06 Beta-D-Fructose 6-phosphate + 3e-06 Glyceraldehyde 3-phosphate + 1.5e-07 6-Phospho-D-gluconate + 3e-09 2-Dehydro-3-deoxy-D-gluconate 6-phosphate + 6e-06 3-Phospho-D-glycerate + 5e-06 Phosphoenolpyruvate + 1.5e-05 Pyruvate + 1e-07 Acetyl-CoA + 2e-06 Succinate + 4e-06 L-Malate + 1e-06 Fumarate + 1e-06 Citrate + 1e-06 (R)-Glycerate + 2.9e-05 Diphosphate -> Intracellular_Metabolites  (cytosol)

144. _BIOMASS
   0.740409 Amino_Acids + 0.740409 FAME + 0.740409 Phospholipids + 0.740409 Intracellular_Metabolites + 0.740409 Cofactors + 0.740409 Peptidoglycan + 0.740409 RNA + 0.740409 DNA + 0.740409 Carbohydrates + 0.0063 ATP + 0.0063 H2O + 0.001 NADPH + 0.002 NADH -> biomass + 0.0063 ADP + 0.0063 Phosphate + 0.00774361 H+ + 0.001 NADP+ + 0.002 NAD+  (cytosol)

145. _RXN_7682
   Hypoxanthine + NAD+ + H2O -> Xanthine + NADH + H+  (cytosol)
   Genes: AT4G34890 or G-11600 or HS08270 or G7487 or G7486 or G7485

146. _DEOXYINOPHOSPHOR_RXN
   Deoxyinosine + Phosphate <-> Hypoxanthine + 2-Deoxy-alpha-D-ribose 1-phosphate  (cytosol)
   Genes: HS02151 or EG10222

147. _D_PPENTOMUT_RXN
   2-Deoxy-alpha-D-ribose 1-phosphate -> 2-Deoxy-D-ribose 5-phosphate  (cytosol)
   Genes: HS09924 or EG10220

148. _DEOXYRIBOSE_P_ALD_RXN
   2-Deoxy-D-ribose 5-phosphate <-> Glyceraldehyde 3-phosphate + Acetaldehyde  (cytosol)
   Genes: G-80403 or EG10221

149. _ALCOHOL_DEHYDROG_RXN
   Acetaldehyde + NADH + H+ <-> Ethanol + NAD+  (cytosol)
   Genes: HS08983 or G-8608 or G-9977 or G-11534 or G-11535 or G-11540 or G-101 or G-14976 or GIO2-535 or YOL086C or YMR303C or YMR083W or YBR145W or G18NG-9876 or STM2461 or EG10031 or G6775

150. _ACETALD_DEHYDROG_RXN
   Acetyl-CoA + NADH + H+ <-> Acetaldehyde + CoA + NAD+  (cytosol)
   Genes: G-80416 or G-101 or G-521 or G-8866 or G-9793 or GIO2-535 or STM2463 or EG10031 or M014 or G7285

151. _RXN0_5507
   (2R,3S)-3-(2-amino-4-oxo-3,4,7,8-tetrahydropteridin-6-yl)-2,3-dihydroxypropyl tetrahydrogen triphosphate + H2O <-> Acetaldehyde + 6-carboxy-5,6,7,8-tetrahydropterin + Inorganic triphosphate + 2 H+  (cytosol)
   Genes: BSU13730 or G7431

152. _RXN_21316
   5-deoxyribulose 1-phosphate <-> Dihydroxyacetone phosphate + Acetaldehyde  (cytosol)
   Genes: G-80669 or G-80668

153. _TRIOSEPISOMERIZATION_RXN
   Dihydroxyacetone phosphate <-> Glyceraldehyde 3-phosphate  (cytosol)
   Genes: G-401 or G-221 or G-199 or G-9174 or AT3G55440 or G-9939 or G-9940 or G-11104 or G-11158 or HS03441 or EG11015

154. _GAPOXNPHOSPHN_RXN
   Glyceraldehyde 3-phosphate + Phosphate + NAD+ <-> H+ + 3-Phospho-D-glyceroyl phosphate + NADH  (cytosol)
   Genes: G-222 or G-200 or G-6981 or G-9865 or AT3G26650 or G-125 or G-9973 or G-10014 or G-14646 or HS03433 or HS02793 or EG10367

155. _PHOSGLYPHOS_RXN
   3-Phospho-D-glyceroyl phosphate + ADP <-> 3-Phospho-D-glycerate + ATP  (cytosol)
   Genes: G-399 or G-221 or G-201 or G-17677 or G-126 or G-10015 or HS10215 or HS02359 or EG10703

156. _3PGAREARR_RXN
   3-Phospho-D-glycerate <-> D-Glycerate 2-phosphate  (cytosol)
   Genes: G-202 or G-3786 or G-3787 or G-9857 or G-11105 or G-11106 or SYNPCC7942_0485 or EG12296

157. _RXN_15513
   3-Phospho-D-glycerate <-> D-Glycerate 2-phosphate  (cytosol)
   Genes: EG11699 or YKL152C or HS09121 or HS10286 or HS10491 or G-3784

158. _2PGADEHYDRAT_RXN
   D-Glycerate 2-phosphate <-> Phosphoenolpyruvate + H2O  (cytosol)
   Genes: G-223 or G-203 or G-3282 or G-9181 or AT2G36530 or G-9856 or G-128 or G-9979 or G-11103 or HS01152 or HS10646 or HS03116 or YHR174W or SYNPCC7942_0639 or EG10258

159. _PEPDEPHOS_RXN
   H+ + Phosphoenolpyruvate + ADP -> Pyruvate + ATP  (cytosol)
   Genes: G-3769 or G-3768 or G-9182 or G-9933 or G-9971 or HS07088 or HS00906 or SYNPCC7942_0098 or EG10804 or EG10803

160. _DIHYDRODIPICSYN_RXN
   Pyruvate + L-Aspartate 4-semialdehyde -> (2S,4S)-4-hydroxy-2,3,4,5-tetrahydrodipicolinate(2-) + H2O + H+  (cytosol)
   Genes: G-4942 or G-5065 or GM-DAPA or BSU16770 or EG10205

161. _RXN_14014
   (2S,4S)-4-hydroxy-2,3,4,5-tetrahydrodipicolinate(2-) + NADH + H+ -> (2S)-2,3,4,5-tetrahydropyridine-2,6-dicarboxylate + NAD+ + H2O  (cytosol)
   Genes: G-5068 or G-4943 or G185E-7022 or EG10206

162. _TETHYDPICSUCC_RXN
   H2O + (2S)-2,3,4,5-tetrahydropyridine-2,6-dicarboxylate + Succinyl-CoA -> N-Succinyl-2-L-amino-6-oxoheptanedioate + CoA  (cytosol)
   Genes: EG10207

163. _SUCCINYLDIAMINOPIMTRANS_RXN
   L-Glutamate + N-Succinyl-2-L-amino-6-oxoheptanedioate -> 2-Oxoglutarate + N-Succinyl-LL-2,6-diaminoheptanedioate  (cytosol)
   Genes: G-5001 or EG10946 or EG10066

164. _GABATRANSAM_RXN
   4-Aminobutanoate + 2-Oxoglutarate <-> Succinic semialdehyde + L-Glutamate  (cytosol)
   Genes: G-8992 or HS02477 or YGR019W or G-11472 or G6646 or EG10361

165. _GLUTAMATE_N_ACETYLTRANSFERASE_RXN
   L-Glutamate + N2-Acetyl-L-ornithine -> N-Acetyl-L-glutamate + Ornithine  (cytosol)
   Genes: G-289 or YMR062C

166. _ORNDECARBOX_RXN
   H+ + Ornithine -> CO2 + Putrescine  (cytosol)
   Genes: G-19 or HS03935 or G-11436 or G-11437 or G-11438 or YKL184W or EG10964 or EG10961

167. _SPERMIDINESYN_RXN
   Putrescine + S-Adenosylmethioninamine <-> H+ + Spermidine + 5-Methylthioadenosine  (cytosol)
   Genes: G-275 or HS04027 or YPR069C or EG10963

168. _RXN0_5217
   1,5-Diaminopentane + S-Adenosylmethioninamine <-> H+ + N-3-aminopropyl-1,5-diaminopentane + 5-Methylthioadenosine  (cytosol)
   Genes: EG10963

169. _ORNITHINE_CYCLODEAMINASE_RXN
   Ornithine -> L-Proline + Ammonia  (cytosol)
   Genes: G-44138 or G-9007

170. _PROLINE__TRNA_LIGASE_RXN
   TRNA(Pro) + L-Proline + ATP <-> L-Prolyl-tRNA(Pro) + Diphosphate + AMP  (cytosol)
   Genes: EG10770

171. _PROLINE_RACEMASE_RXN
   L-Proline -> (2R)-pyrrolidine-2-carboxylic acid  (cytosol)
   Genes: G-9587

172. _12141_RXN
   (2R)-pyrrolidine-2-carboxylic acid + a PrdC protein with thiol/selenol residues <-> 5-Aminopentanoate + a PrdC protein with a selenide-sulfide bridge  (cytosol)
   Genes: G-88 or G-320

173. _BM_Amino_Acids
   0.000475423 L-Alanine + 0.000225199 L-Arginine + 0.000236767 L-Asparagine + 0.000279267 1-deoxy-1-(N6-lysino)-D-fructose + 4.5895e-05 L-Cysteine + 0.000416293 L-Glutamate + 0.000178292 L-Glutamine + 9.11846e-05 L-Histidine + 0.000469657 Glycine + 0.00024788 L-Isoleucine + 0.000364381 L-Leucine + 0.000263043 L-Lysine + 0.000183731 L-Phenylalanine + 0.000206267 L-Proline + 0.000221448 L-Serine + 0.000253423 L-Threonine + 7.34606e-05 L-Tryptophan + 0.000130224 L-Tyrosine + 0.000350543 L-Valine -> Amino_Acids  (cytosol)

174. _ORNITHINE_GLU_AMINOTRANSFERASE_RXN
   Ornithine + 2-Oxoglutarate <-> L-Glutamate + L-Glutamate 5-semialdehyde  (cytosol)
   Genes: G-277 or G-5882 or HS00832 or YLR438W or G-8985 or G-14643 or AT5G46180

175. _FORMIMINOGLUTAMASE_RXN
   H2O + N-Formimidoyl-L-glutamate <-> L-Glutamate + Formamide  (cytosol)
   Genes: G-305

176. _GLYCINE_AMINOTRANSFERASE_RXN
   Glyoxylate + L-Glutamate -> Glycine + 2-Oxoglutarate  (cytosol)
   Genes: AGT1 or AT1G23310 or AT1G70580

177. _RXN_7751
   (2S,3S)-2-amino-3-methylbutanedioate + 2-Oxoglutarate <-> L-Glutamate + (2S)-2-methyl-3-oxobutanedioic acid  (cytosol)

178. _GLUTAMATE_DEHYDROGENASE_RXN
   L-Glutamate + H2O + NAD+ -> 2-Oxoglutarate + Ammonia + NADH + H+  (cytosol)
   Genes: G-8963 or G-8964 or AT5G18170 or AT5G07440 or YDL215C Closed in the default model.

179. _RXN_12912
   2-Oxoglutarate + Aminated-Amine-Donors <-> L-Glutamate + Deaminated-Amine-Donors  (cytosol)

180. _RXN_7737
   (2S)-2,3,4,5-tetrahydropyridine-2,6-dicarboxylate + L-Glutamate + H2O + H+ -> LL-2,6-Diaminoheptanedioate + 2-Oxoglutarate  (cytosol)
   Genes: AT4G33680 or G-12008

181. _2OXOGLUTARATEDEH_RXN
   2-Oxoglutarate + CoA + NAD+ -> Succinyl-CoA + CO2 + NADH  (cytosol)
   Genes: EG10979 or EG10980 or EG10543 or HS01727 or HS04324 or HS02832 or SYNPCC7942_1198

182. _HOMSUCTRAN_RXN
   L-Homoserine + Succinyl-CoA -> O-Succinyl-L-homoserine + CoA  (cytosol)
   Genes: EG10581

183. _O_SUCCHOMOSERLYASE_RXN
   O-Succinyl-L-homoserine + L-Cysteine -> L-Cystathionine + Succinate + H+  (cytosol)
   Genes: HP0106 or YJR130C or EG10582

184. _RXN_15131
   L-Cystathionine <-> 2amac + L-Homocysteine  (cytosol)

185. _RXN_15124
   2amac <-> 2-iminiopropanoate  (cytosol)
   Genes: G-6543 or HS05952 or HS06616 or EG10990 or G7624 or EG10930 or EG11623 or AT4G23600 or G-7984 or HS04050 or G7622 or EG10193 or EG10192 or EG11005 or G-17745 or EG10249 or G-7983 or HS06422 or G-11453 or G-12196 or G-12230 or EG10564 or EG10583 or G7038 or YGL184C or G-58293 or YFR055W or AT3G57050

186. _RXN_15127
   2-iminiopropanoate + H2O -> Pyruvate + Ammonia  (cytosol)
   Genes: STM4458

187. _DLACTDEHYDROGNAD_RXN
   Pyruvate + NADH + H+ -> D-Lactate + NAD+  (cytosol)
   Genes: G-6662 or G-9945 or G-11851 or GIO2-1460 or G592

188. _PYRUVFORMLY_RXN
   Pyruvate + CoA -> Formate + Acetyl-CoA  (cytosol)
   Genes: G-9371 or G-9974 or G-15453 or EG10701 or G7627

189. _CITSYN_RXN
   Acetyl-CoA + H2O + Oxaloacetate -> Citrate + CoA + H+  (cytosol)
   Genes: HP0026 or G185E-5050 or HS00768 or G-12149 or AT2G44350 or G-12552 or G-15977 or YPR001W or EG10402

190. _ACONITATEDEHYDR_RXN
   Citrate <-> Cis-Aconitate + H2O  (cytosol)
   Genes: G185E-5659 or G-10385 or G-10384 or G-12154 or AT4G35830 or HS02077 or HS04597 or YLR304C or EG12316 or EG11325

191. _ACONITATEHYDR_RXN
   Cis-Aconitate + H2O <-> (+)-threo-isocitric acid  (cytosol)
   Genes: G185E-5659 or AT4G35830 or HS04597 or HS02077 or YLR304C or EG12316 or EG11325

192. _ATP_CITRATE_PRO_S__LYASE_RXN
   Citrate + CoA + ATP <-> Oxaloacetate + Acetyl-CoA + Phosphate + ADP  (cytosol)
   Genes: G-9209 or G-9208 or AT5G49460 or AT1G10670 or HS05535

193. _PHOSACETYLTRANS_RXN
   Phosphate + Acetyl-CoA <-> Acetyl phosphate + CoA  (cytosol)
   Genes: G-102 or G-357 or G-228 or G-153 or G-2721 or G-9946 or G-10258 or G-12228 or STM2047 or GIO2-991 or EG20173 or G7288

194. _R125_RXN
   (5S)-5-amino-3-oxohexanoic acid + Acetyl-CoA -> 3'-phosphoadenosine 5'-{3-[(3R)-4-{[3-({2-[(L-3-aminobutanoyl)sulfanyl]ethyl}amino)-3-oxopropyl]amino}-3-hydroxy-2,2-dimethyl-4-oxobutyl] dihydrogen diphosphate} + Acetoacetate  (cytosol)
   Genes: G-10295 Closed in the default model.

195. _43114_RXN
   3'-phosphoadenosine 5'-{3-[(3R)-4-{[3-({2-[(L-3-aminobutanoyl)sulfanyl]ethyl}amino)-3-oxopropyl]amino}-3-hydroxy-2,2-dimethyl-4-oxobutyl] dihydrogen diphosphate} -> Ammonia + Crotonoyl-CoA  (cytosol)
   Genes: G-10296

196. _RXN_2802
   2 Acetyl-CoA + CO2 + ETF-Oxidized + 2 NADPH + 2 H+ -> CoA + ETF-Reduced + Glyoxylate + 2 NADP+ + Propanoyl-CoA  (cytosol) Closed in the default model.

197. _MALYL_COA_LYASE_RXN
   (3S)-3-Carboxy-3-hydroxypropanoyl-CoA <-> Glyoxylate + Acetyl-CoA  (cytosol)
   Genes: G-2882 or G-10359 or G-10372 or G-12545 or G-54992 or G-12554

198. _RXN_8889
   Acetyl-CoA + Gamma-hydroxybutyrate -> Acetate + 4-Hydroxybutanoyl-CoA  (cytosol)
   Genes: G-10254 or G-10270

199. _RXN_8890
   4-Hydroxybutanoyl-CoA -> Crotonoyl-CoA + H2O  (cytosol)
   Genes: G-54996 or G-10490 or G-10271

200. _RXN_7743
   Acetyl-CoA + Pyruvate + H2O -> H+ + (2R)-2-Hydroxy-2-methylbutanedioate + CoA  (cytosol)
   Genes: G-9230 or G-9235

201. _R_2_METHYLMALATE_DEHYDRATASE_RXN
   (2R)-2-Hydroxy-2-methylbutanedioate <-> Citraconate + H2O  (cytosol)
   Genes: G-9233 or G-9232 or G-10404 or G-10403

202. _RXN_7744
   Citraconate + H2O <-> D-erythro-3-Methylmalate  (cytosol)
   Genes: G-9233 or G-9232 or G-10404 or G-10403

203. _RXN_7745
   D-erythro-3-Methylmalate + NAD+ -> 2-Oxobutanoate + CO2 + NADH  (cytosol)
   Genes: G-9234 or G-10405